filtered-Reactions.tbl (DriesClose/Validation-PaRMMoSaHN): aromatic biogenic amine degradation (bacteria)
Organism: an organism or community that the file does not name
42 reactions and 5 genes.

reaction | equation | compartment | EC | gene rule | PMID
rxn00196_c0: 2,5-dioxopentanoate:NADP+ 5-oxidoreductase | H2O + NADP + 2,5-Dioxopentanoate <=> 2 H+ + 2-Oxoglutarate + NADPH | cytosol | 1.2.1.3, 1.1.1.70 | BPNJPA_01710 or BPNJPA_01715 or BPNJPA_14555 | -
rxn00506_c0: Acetaldehyde:NAD+ oxidoreductase | H2O + NAD + Acetaldehyde => 2 H+ + NADH + Acetate | cytosol | 1.2.1.3, 1.1.1.70 | BPNJPA_01710 or BPNJPA_01715 or BPNJPA_14555 | -
rxn00653_c0: 3-aminopropanal:NAD+ oxidoreductase | 2 H+ + NADH + beta-Alanine <=> H2O + NAD + 3-Aminopropanal | cytosol | 1.2.1.3, 1.1.1.70 | BPNJPA_01710 or BPNJPA_01715 or BPNJPA_14555 | -
rxn01286_c0: D-Glyceraldehyde:NAD+ oxidoreductase | H2O + NAD + D-Glyceraldehyde => 2 H+ + NADH + Glycerate | cytosol | 1.2.1.3, 1.1.1.70 | BPNJPA_01710 or BPNJPA_01715 or BPNJPA_14555 | -
rxn01459_c0: 4-Aminobutyraldehyde:NAD+ oxidoreductase | H2O + NADP + 4-Aminobutanal => 2 H+ + NADPH + GABA | cytosol | 1.2.1.3, 1.1.1.70 | BPNJPA_01710 or BPNJPA_01715 or BPNJPA_14555 | -
rxn01564_c0: Tryptamine:oxygen oxidoreductase(deaminating)(flavin-containing) | H2O + O2 + Tryptamine => H2O2 + NH3 + Indoleacetaldehyde | cytosol | 1.4.3.4, 1.4.3.9 | BPNJPA_00660 or BPNJPA_10130 | -
rxn01937_c0: Indole-3-acetaldehyde:NAD+ oxidoreductase | H2O + NAD + Indoleacetaldehyde <=> 2 H+ + NADH + Indoleacetate | cytosol | 1.2.1.3, 1.1.1.70 | BPNJPA_01710 or BPNJPA_01715 or BPNJPA_14555 | -
rxn01715_c0: Tyramine:oxygen oxidoreductase(deaminating)(flavin-containing) | H2O + O2 + Tyramine => H2O2 + NH3 + 4-Hydroxyphenylacetaldehyde | cytosol | 1.4.3.4, 1.4.3.9 | BPNJPA_00660 or BPNJPA_10130 | -
rxn01833_c0: Aminoacetone:oxygen oxidoreductase(deaminating)(flavin-containing) | H2O + O2 + Aminoacetone => H2O2 + NH3 + 2-Oxopropanal | cytosol | 1.4.3.4, 1.4.3.9 | BPNJPA_00660 or BPNJPA_10130 | -
rxn38862_c0: ALDEHYDE DEHYDROGENASE | H2O + NAD + 2-Oxopropanal => Pyruvate + 2 H+ + NADH | cytosol | 1.2.1.3, 1.1.1.70 | BPNJPA_01710 or BPNJPA_01715 or BPNJPA_14555 | -
rxn01836_c0: 4-[(1R)-2-Amino-1-hydroxyethyl]-1,2-benzenediol:oxygen oxidoreductase(deaminating)(flavin-containing) | H2O + O2 + Arterenol => H2O2 + NH3 + 3,4-Dihydroxymandelaldehyde | cytosol | 1.4.3.4, 1.4.3.9 | BPNJPA_00660 or BPNJPA_10130 | -
rxn03335_c0: 3,4-Dihydroxymandelaldehyde:NAD+ oxidoreductase | H2O + NAD + 3,4-Dihydroxymandelaldehyde <=> 2 H+ + NADH + Dihydroxymandelic acid | cytosol | 1.2.1.3, 1.1.1.70 | BPNJPA_01710 or BPNJPA_01715 or BPNJPA_14555 | -
rxn01851_c0: 4-aminobutanal:NAD+ 1-oxidoreductase | H2O + NAD + 4-Aminobutanal => 2 H+ + NADH + GABA | cytosol | 1.2.1.3, 1.1.1.70 | BPNJPA_01710 or BPNJPA_01715 or BPNJPA_14555 | -
rxn01903_c0: Phenethylamine:oxygen oxidoreductase (deaminating) | H2O + O2 + Phenethylamine => H2O2 + NH3 + alpha-Tolualdehyde | cytosol | 1.4.3.4, 1.4.3.9 | BPNJPA_00660 or BPNJPA_10130 | -
rxn02081_c0: 5-Hydroxytryptamine:oxygen oxidoreductase(deaminating)(flavin-containing) | H2O + O2 + Serotonin => H2O2 + NH3 + 5-Hydroxyindoleacetaldehyde | cytosol | 1.4.3.4, 1.4.3.9 | BPNJPA_00660 or BPNJPA_10130 | -
rxn03354_c0: 5-Hydroxyindoleacetaldehyde:NAD+ oxidoreductase | H2O + NAD + 5-Hydroxyindoleacetaldehyde <=> 2 H+ + NADH + 5-Hydroxyindoleacetate | cytosol | 1.2.1.3, 1.1.1.70 | BPNJPA_01710 or BPNJPA_01715 or BPNJPA_14555 | -
rxn02087_c0: 4-[(1R)-1-Hydroxy-2-(methylamino)ethyl]-1,2-benzenediol:oxygen oxidoreductase(deaminating)(flavin-containing) | H2O + O2 + L-Adrenaline => H2O2 + 3,4-Dihydroxymandelaldehyde + Methanamine | cytosol | 1.4.3.4, 1.4.3.9 | BPNJPA_00660 or BPNJPA_10130 | -
rxn02106_c0: 2-Propyn-1-al:NAD+ oxidoreductase | H2O + NAD + 2-Propyn-1-al <=> 2 H+ + NADH + Propynoate | cytosol | 1.2.1.3, 1.1.1.70 | BPNJPA_01710 or BPNJPA_01715 or BPNJPA_14555 | -
rxn02122_c0: D-Glucuronolactone:NAD+ oxidoreductase | 2 H2O + NAD + Glucurone => 3 H+ + NADH + D-Glucarate | cytosol | 1.2.1.3, 1.1.1.70 | BPNJPA_01710 or BPNJPA_01715 or BPNJPA_14555 | -
rxn02350_c0: 4-Trimethylammoniobutanal:NAD+ 1-oxidoreductase | H2O + NAD + 4-Trimethylammoniobutanal <=> 2 H+ + NADH + gamma-butyrobetaine | cytosol | 1.2.1.3, 1.1.1.70 | BPNJPA_01710 or BPNJPA_01715 or BPNJPA_14555 | -
rxn02729_c0: (S)-Methylmalonate semialdehyde:NAD+ oxidoreductase | H2O + NAD + 3-Oxo-2-methylpropanoate <=> 2 H+ + NADH + Methylmalonate | cytosol | 1.2.1.3, 1.1.1.70 | BPNJPA_01710 or BPNJPA_01715 or BPNJPA_14555 | -
rxn02826_c0: N-Acetylputrescine:oxygen oxidoreductase(deaminating)(flavin-containing) | H2O + O2 + N-Acetylputrescine => H2O2 + NH3 + N4-Acetylaminobutanal | cytosol | 1.4.3.4, 1.4.3.9 | BPNJPA_00660 or BPNJPA_10130 | -
rxn03423_c0: N4-Acetylaminobutanal:NAD+ oxidoreductase | H2O + NAD + N4-Acetylaminobutanal <=> 2 H+ + NADH + 4-Acetamidobutanoate | cytosol | 1.2.1.3, 1.1.1.70 | BPNJPA_01710 or BPNJPA_01715 or BPNJPA_14555 | -
rxn02853_c0: Imidazole acetaldehyde:NAD+ oxidoreductase | H2O + NAD + Imidazole acetaldehyde <=> 2 H+ + NADH + 4-Imidazoleacetate | cytosol | 1.2.1.3, 1.1.1.70 | BPNJPA_01710 or BPNJPA_01715 or BPNJPA_14555 | -
rxn02993_c0: 4-(2-Aminoethyl)-1,2-benzenediol:oxygen oxidoreductase(deaminating)(flavin-containing) | H2O + O2 + Dopamine => H2O2 + NH3 + Protocatechuatealdehyde | cytosol | 1.4.3.4, 1.4.3.9 | BPNJPA_00660 or BPNJPA_10130 | -
rxn02364_c0: 3,4-Dihydroxyphenylacetaldehyde:NAD+ oxidoreductase | H2O + NAD + Protocatechuatealdehyde <=> 2 H+ + NADH + Homoprotocatechuate | cytosol | 1.2.1.3, 1.1.1.70 | BPNJPA_01710 or BPNJPA_01715 or BPNJPA_14555 | -
rxn03106_c0: 3alpha,7alpha-Dihydroxy-5beta-cholestan-26-al:NAD+ oxidoreductase | H2O + NAD + 3alpha,7alpha-Dihydroxy-5beta-cholestan-26-al <=> 2 H+ + NADH + 3alpha,7alpha-Dihydroxy-5beta-cholestanate | cytosol | 1.2.1.3, 1.1.1.70 | BPNJPA_01710 or BPNJPA_01715 or BPNJPA_14555 | -
rxn03195_c0: N-Methylhistamine:oxygen oxidoreductase (deaminating) (copper-containing) | H2O + O2 + 3-Methylhistamine => H2O2 + NH3 + Methylimidazoleacetaldehyde | cytosol | 1.4.3.4, 1.4.3.9 | BPNJPA_00660 or BPNJPA_10130 | -
rxn03342_c0: 3-Methoxytyramine:oxygen oxidoreductase (deaminating) (copper-containing) | H2O + O2 + 3-Methoxytyramine => H2O2 + NH3 + 3-Methoxy-4-hydroxyphenylacetaldehyde | cytosol | 1.4.3.4, 1.4.3.9 | BPNJPA_00660 or BPNJPA_10130 | -
rxn03345_c0: L-Normetanephrine:oxygen oxidoreductase (deaminating) (copper-containing) | H2O + O2 + L-Normetanephrine => H2O2 + NH3 + 3-Methoxy-4-hydroxyphenylglycolaldehyde | cytosol | 1.4.3.4, 1.4.3.9 | BPNJPA_00660 or BPNJPA_10130 | -
rxn03343_c0: 3-Methoxy-4-hydroxyphenylglycolaldehyde:NAD+ oxidoreductase | H2O + NAD + 3-Methoxy-4-hydroxyphenylglycolaldehyde <=> 2 H+ + NADH + Vanillylmandelic acid | cytosol | 1.2.1.3, 1.1.1.70 | BPNJPA_01710 or BPNJPA_01715 or BPNJPA_14555 | -
rxn03346_c0: L-Metanephrine:oxygen oxidoreductase (deaminating) (flavin-containing) | H2O + O2 + L-Metanephrine => H2O2 + Methanamine + 3-Methoxy-4-hydroxyphenylglycolaldehyde | cytosol | 1.4.3.4, 1.4.3.9 | BPNJPA_00660 or BPNJPA_10130 | -
rxn03358_c0: 3-Hydroxykynurenamine:oxygen oxidoreductase(deaminating)(flavin-containing) | O2 + 3-Hydroxykynurenamine => H2O2 + NH3 + Quinoline-4,8-diol | cytosol | 1.4.3.4, 1.4.3.9 | BPNJPA_00660 or BPNJPA_10130 | -
rxn03359_c0: 5-Hydroxykynurenamine:oxygen oxidoreductase(deaminating)(flavin-containing) | O2 + 5-Hydroxykynurenamine => H2O2 + NH3 + Quinoline-4,6-diol | cytosol | 1.4.3.4, 1.4.3.9 | BPNJPA_00660 or BPNJPA_10130 | -
rxn03598_c0: Chloroacetaldehyde:NAD+ oxidoreductase | H2O + NAD + 2-Chloroethanal <=> 2 H+ + NADH + Chloroacetic acid | cytosol | 1.2.1.3, 1.1.1.70 | BPNJPA_01710 or BPNJPA_01715 or BPNJPA_14555 | -
rxn04234_c0: Aldehyde:NAD+ oxidoreductase | H2O + NAD + Perillaldehyde <=> 2 H+ + NADH + Perillic acid | cytosol | 1.2.1.3, 1.1.1.70 | BPNJPA_01710 or BPNJPA_01715 or BPNJPA_14555 | -
rxn09975_c0: 1-octanal dehydrogenase (NAD+) | H2O + NAD + octanal <=> 2 H+ + NADH + octanoate | cytosol | 1.2.1.3, 1.1.1.70 | BPNJPA_01710 or BPNJPA_01715 or BPNJPA_14555 | -
rxn11875_c0: didemethylcitalopram:oxygen oxidoreductase(deaminating)(flavin-containing) | H2O + O2 + Didemethylcitalopram => H2O2 + NH3 + Citalopram aldehyde | cytosol | 1.4.3.4, 1.4.3.9 | BPNJPA_00660 or BPNJPA_10130 | -
rxn12038_c0: Citalopram:oxygen oxidoreductase(deaminating)(flavin-containing) | H2O + O2 + Citalopram => H2O2 + Citalopram aldehyde + (CH3)2NH | cytosol | 1.4.3.4, 1.4.3.9 | BPNJPA_00660 or BPNJPA_10130 | -
rxn12039_c0: Demethylcitalopram:oxygen oxidoreductase(deaminating)(flavin-containing) | H2O + O2 + Demethylcitalopram => H2O2 + Methanamine + Citalopram aldehyde | cytosol | 1.4.3.4, 1.4.3.9 | BPNJPA_00660 or BPNJPA_10130 | -
rxn31363_c0: aldehyde dehydrogenase, putative / antiquitin, putative | H2O + NADP + Acetaldehyde => 2 H+ + NADPH + Acetate | cytosol | 1.2.1.3, 1.1.1.70 | BPNJPA_01710 or BPNJPA_01715 or BPNJPA_14555 | -
rxn33160_c0: 3-Butyn-1-al:NAD+ oxidoreductase | H2O + NAD + 3-Butyn-1-al <=> 2 H+ + NADH + 3-Butynoate | cytosol | 1.2.1.3, 1.1.1.70 | BPNJPA_01710 or BPNJPA_01715 or BPNJPA_14555 | -